FNED7-bin-3_model_KBase_model (celawson87/reverseEcology): Streptomycin biosynthesis
Organism: an organism or community that the file does not name
6 reactions and 9 genes.
The model file names no subsystems; reactions are grouped by the subsystem or pathway that their identifiers have in BiGG, VMH, KEGG or MetaCyc, so a group may be only a fragment of its pathway.

1. dTTP:alpha-D-glucose-1-phosphate thymidylyltransferase (rxn01675_c0), EC 2.7.7.24
   Glucose-1-phosphate + TTP <-> PPi + dTDPglucose  (cytosol_0)
   Genes: FNED7-bin-3.genome.CDS.3982

2. dTDPglucose 4,6-hydro-lyase (rxn01997_c0), EC 4.2.1.46
   dTDPglucose -> H2O + dTDP-4-oxo-6-deoxy-D-glucose  (cytosol_0)
   Genes: FNED7-bin-3.genome.CDS.3989

3. dTDP-4-dehydro-6-deoxy-D-glucose 3,5-epimerase (rxn02000_c0), EC 5.1.3.13
   dTDP-4-oxo-6-deoxy-D-glucose <-> dTDP-4-oxo-L-rhamnose  (cytosol_0)
   Genes: FNED7-bin-3.genome.CDS.3983

4. dTDP-6-deoxy-L-mannose:NADP+ 4-oxidoreductase (rxn02003_c0), EC 1.1.1.133
   NADP + dTDP-rhamnose <-> NADPH + H+ + dTDP-4-oxo-L-rhamnose  (cytosol_0)
   Genes: ((FNED7-bin-3.genome.CDS.3991)) or ((FNED7-bin-3.genome.CDS.3991))

5. 1D myo Inositol 3 phosphate phosphohydrolase (rxn00883_c0), EC 3.1.3.25
   H2O + Inositol 3-phosphate -> Phosphate + L-Inositol  (cytosol_0)
   Genes: FNED7-bin-3.genome.CDS.3345

6. myo-Inositol:NAD+ 2-oxidoreductase (rxn00879_c0), EC 1.1.1.18
   NAD + L-Inositol <-> NADH + H+ + 2-Inosose  (cytosol_0)
   Genes: FNED7-bin-3.genome.CDS.4486 or FNED7-bin-3.genome.CDS.5152 or FNED7-bin-3.genome.CDS.3582 or FNED7-bin-3.genome.CDS.5149